Polyprenyl Metabolism in an organism or community that the file does not name
Subsystem of SRR9222477.asm1 (Gibbons-Lab/2021_microbiome_course_data), a genome-scale metabolic model of an organism or community that the file does not name. It holds 6 reactions and 3 genes.
The model file names no subsystems; reactions are grouped by the subsystem or pathway that their identifiers have in BiGG, VMH, KEGG or MetaCyc, so a group may be only a fragment of its pathway.

- 2-C-methyl-D-erythritol 2,4-cyclodiphosphate + 2 Reduced ferredoxin -> 2 Oxidized ferredoxin + H2O + Hmbpp c in the cytosol. HMEDS, encoded by k141_85_62.
- 2 H+ + Hmbpp c + Nicotinamide adenine dinucleotide - reduced -> H2O + Isopentenyl diphosphate + Nicotinamide adenine dinucleotide in the cytosol. HMEDR, no gene assigned.
- Farnesyl diphosphate + 7 Isopentenyl diphosphate -> All trans Decaprenyl diphosphate + 7 Diphosphate in the cytosol. Decaprenyl synthase (EC 2.5.1.91), encoded by k141_169_11 or k141_50_54.
- All trans Decaprenyl diphosphate + Isopentenyl diphosphate + H+ -> Diphosphate + Undecaprenyl diphosphate in the cytosol. Undecaprenyl-diphosphate synthase, encoded by k141_169_11.
- Geranylgeranyl diphosphate + 7 Isopentenyl diphosphate + H+ -> 7 Diphosphate + Undecaprenyl diphosphate in the cytosol. IPDPUDCT, encoded by k141_169_11.
- 2-C-methyl-D-erythritol 2,4-cyclodiphosphate + H+ -> 1-hydroxy-2-methyl-2-(E)-butenyl 4-diphosphate + H2O in the cytosol. 2C-methyl-D-erythritol 2,4 cyclodiphosphate dehydratase, encoded by k141_85_62.

Genes: k141_169_11, k141_50_54, k141_85_62